5'-Deoxyadenosine salvage in an organism or community that the file does not name
Subsystem of Model Exported from COBRA Toolbox (emilpaulitz/PCM), a genome-scale metabolic model of an organism or community that the file does not name. It holds 3 reactions and 1 gene.

reaction | equation | compartment | EC | gene rule | PMID
phosph_5dAdo_h: 5'-Deoxyadenosine phosphorylase | Orthophosphate + 2 H+, proton + 5'-Deoxyadenosine → Adenine + 5-Deoxyribose-1-phosphate | chloroplast | - | At5g53850 | -
isom_dR1P_h: D-5-Deoxyribose 1-phosphate isomerase | 5-Deoxyribose-1-phosphate → 5-Deoxy-D-ribulose 1-phosphate | chloroplast | - | At5g53850 | -
R12612: 5-deoxy-D-ribulose 1-phosphate acetaldehyde-lyase (glycerone-phosphate-forming) | 5-Deoxy-D-ribulose 1-phosphate ⇌ 2 H+, proton + Dihydroxyacetone phosphate + Acetaldehyde | chloroplast | 4.1.2.62 | At5g53850 | -